One subsystem of Path2Models BMID000000142626, a genome-scale metabolic model of Yersinia enterocolitica subsp. palearctica serotype O:3 (strain DSM 13030 / CIP 106945 / Y11): 27 reactions and 25 genes.
The model assigns no subsystems; reactions are grouped by the KEGG pathway of their KEGG reaction, so a group may be only a fragment of its pathway. Arrows are two-way because the pipeline did not curate directions.

1. D-fructose-1,6-bisphosphate D-glyceraldehyde-3-phosphate-lyase (glycerone-phosphate-forming), EC 4.1.2.13
   D-fructofuranose 1,6-bisphosphate(4-) <-> D-glyceraldehyde 3-phosphate + glycerone phosphate  (intracellular)
   Genes: fbaA [Y11_23131]

2. 2-dehydro-3-deoxy-D-gluconate-6-phosphate D-glyceraldehyde-3-phosphate-lyase, EC 4.1.2.-, 4.1.2.14
   pyruvate + D-glyceraldehyde 3-phosphate <-> 2-dehydro-3-deoxy-6-phosphonato-D-gluconate(3-)  (intracellular)
   Genes: Y11_RS05410 [Y11_11711]

3. ATP:2-dehydro-3-deoxy-D-gluconate 6-phosphotransferase, EC 2.7.1.45
   H(+) + 2-dehydro-3-deoxy-6-phosphonato-D-gluconate(3-) + ADP <-> ATP + 2-dehydro-3-deoxy-D-gluconate  (intracellular)
   Genes: kdgK [Y11_31311]

4. 6-Phospho-D-gluconate hydro-lyase(2-dehydro-3-deoxy-6-phospho-D-gluconate-forming), EC 4.2.1.12
   H2O + 2-dehydro-3-deoxy-6-phosphonato-D-gluconate(3-) <-> 6-phosphonatooxy-D-gluconate  (intracellular)
   Genes: edd [Y11_02401]

5. 6-phospho-D-gluconate:NADP+ 2-oxidoreductase (decarboxylating), EC 1.1.1.-, 1.1.1.44
   CO(2) + D-ribulose 5-phosphate(2-) + NADPH <-> 6-phosphonatooxy-D-gluconate + NADP(+)  (intracellular)
   Genes: gndA [Y11_16601]

6. 6-Phospho-D-glucono-1,5-lactone lactonohydrolase, EC 3.1.1.31
   H2O + 6-O-phosphono-D-glucono-1,5-lactone <-> H(+) + 6-phosphonatooxy-D-gluconate  (intracellular)
   Genes: pgl [Y11_18201]

7. ATP:D-Gluconate 6-phosphotransferase, EC 2.7.1.12
   H(+) + 6-phosphonatooxy-D-gluconate + ADP <-> ATP + D-gluconate  (intracellular)
   Genes: Y11_RS01105 [Y11_02321] or Y11_RS15005 [Y11_31771]

8. D-gluconate:NADP+ 2-oxidoreductase, EC 1.1.1.215
   H(+) + 2-dehydro-D-gluconate + NADPH <-> D-gluconate + NADP(+)  (intracellular)
   Genes: ghrB [Y11_30241]

9. D-Gluconate:(acceptor) 2-oxidoreductase, EC 1.1.99.3
   H(+) + D-gluconate + FAD <-> H(+) + FADH2 + 2-dehydro-D-gluconate  (intracellular)
   Genes: ghrB [Y11_30241]

10. D-glucose-6-phosphate:NADP+ 1-oxidoreductase, EC 1.1.1.49
   H(+) + 6-O-phosphono-D-glucono-1,5-lactone + NADPH <-> NADP(+) + beta-D-glucose 6-phosphate(2-)  (intracellular)
   Genes: zwf [Y11_11721]

11. alpha-D-Glucose 6-phosphate ketol-isomerase, EC 5.1.3.15, 5.3.1.9
   alpha-D-glucose 6-phosphate(2-) <-> beta-D-glucose 6-phosphate(2-)  (intracellular)
   Genes: pgi [Y11_27761] or Y11_RS05230 [Y11_11311]

12. 2-deoxy-D-ribose-5-phosphate acetaldehyde-lyase (D-glyceraldehyde-3-phosphate-forming), EC 4.1.2.4
   D-glyceraldehyde 3-phosphate + acetaldehyde <-> 2-deoxy-D-ribofuranose 5-phosphate(2-)  (intracellular)
   Genes: deoC [Y11_03571] or deoC [Y11_38051]

13. R02750, EC 2.7.1.15
   H(+) + 2-deoxy-D-ribofuranose 5-phosphate(2-) + ADP <-> ATP + Deoxyribose  (intracellular)
   Genes: rbsK [Y11_09201] or rbsK [Y11_29531]

14. 2-deoxy-D-ribose 1-phosphate 1,5-phosphomutase, EC 5.4.2.7
   2-deoxy-alpha-D-ribose 1-phosphate(2-) <-> 2-deoxy-D-ribofuranose 5-phosphate(2-)  (intracellular)
   Genes: deoB [Y11_38071]

15. Sedoheptulose-7-phosphate:D-glyceraldehyde-3-phosphate glycolaldehyde transferase, EC 2.2.1.1
   sedoheptulose 7-phosphate(2-) + D-glyceraldehyde 3-phosphate <-> D-xylulose 5-phosphate(2-) + D-ribose 5-phosphate  (intracellular)
   Genes: tkt [Y11_23161]

16. ATP:D-ribose-5-phosphate diphosphotransferase, EC 2.7.6.1
   H(+) + AMP + 5-phosphoribosyl diphosphate <-> ATP + D-ribose 5-phosphate  (intracellular)
   Genes: prs [Y11_12591]

17. D-Ribose 1,5-phosphomutase, EC 5.4.2.2, 5.4.2.7
   alpha-D-ribose 1-phosphate(2-) <-> D-ribose 5-phosphate  (intracellular)
   Genes: deoB [Y11_38071] or pgm [Y11_18871]

18. ATP:D-ribose 5-phosphotransferase, EC 2.7.1.15
   H(+) + ADP + D-ribose 5-phosphate <-> ATP + beta-D-ribose  (intracellular)
   Genes: rbsK [Y11_09201] or rbsK [Y11_29531]

19. D-ribose-5-phosphate aldose-ketose-isomerase, EC 5.3.1.20, 5.3.1.6
   D-ribulose 5-phosphate(2-) <-> D-ribose 5-phosphate  (intracellular)
   Genes: rpiA [Y11_23041]

20. D-Ribulose-5-phosphate 3-epimerase, EC 5.1.3.1
   D-xylulose 5-phosphate(2-) <-> D-ribulose 5-phosphate(2-)  (intracellular)
   Genes: rpe [Y11_32371]

21. D-Fructose 6-phosphate:D-glyceraldehyde-3-phosphate glycolaldehyde transferase, EC 2.2.1.1
   D-xylulose 5-phosphate(2-) + D-erythrose 4-phosphate(2-) <-> D-glyceraldehyde 3-phosphate + beta-D-fructofuranose 6-phosphate(2-)  (intracellular)
   Genes: tkt [Y11_23161]

22. sedoheptulose-7-phosphate:D-glyceraldehyde-3-phosphate glyceronetransferase, EC 2.2.1.2
   D-erythrose 4-phosphate(2-) + beta-D-fructofuranose 6-phosphate(2-) <-> sedoheptulose 7-phosphate(2-) + D-glyceraldehyde 3-phosphate  (intracellular)
   Genes: tal [Y11_38361]

23. ATP:D-fructose-6-phosphate 1-phosphotransferase, EC 2.7.1.11
   H(+) + D-fructofuranose 1,6-bisphosphate(4-) + ADP <-> ATP + beta-D-fructofuranose 6-phosphate(2-)  (intracellular)
   Genes: pfkA [Y11_28391] or glpX [Y11_28281] or fbp [Y11_36481]

24. D-Fructose-1,6-bisphosphate 1-phosphohydrolase, EC 3.1.3.11
   H2O + D-fructofuranose 1,6-bisphosphate(4-) <-> beta-D-fructofuranose 6-phosphate(2-) + phosphate  (intracellular)
   Genes: glpX [Y11_28281] or fbp [Y11_36481] or pfkA [Y11_28391]

25. alpha-D-Glucose 6-phosphate ketol-isomerase, EC 5.3.1.9
   beta-D-fructofuranose 6-phosphate(2-) <-> alpha-D-glucose 6-phosphate(2-)  (intracellular)
   Genes: pgi [Y11_27761]

26. ADP:D-fructose-6-phosphate 1-phosphotransferase, EC 2.7.1.146
   H(+) + AMP + D-fructofuranose 1,6-bisphosphate(4-) <-> ADP + beta-D-fructofuranose 6-phosphate(2-)  (intracellular)
   Genes: glpX [Y11_28281] or pfkA [Y11_28391] or fbp [Y11_36481]

27. ATP:ribose-1,5-bisphosphate phosphotransferase, EC 2.7.4.23
   5-phosphoribosyl diphosphate + ADP <-> ATP + alpha-D-ribose 1,5-bisphosphate  (intracellular)
   Genes: Y11_37031

Subsystem: Pentose phosphate pathway